One subsystem of Lactobacillus gasseri strain AL5 (Tjmoutinho/Lactobacillus), a genome-scale metabolic model of Lactobacillus gasseri: 6 reactions and 2 genes.
The model file names no subsystems; reactions are grouped by the subsystem or pathway that their identifiers have in BiGG, VMH, KEGG or MetaCyc, so a group may be only a fragment of its pathway.

1. chenodeoxycholoyltaurine amidohydrolase, EC 3.5.1.24, 3.5.1.74
   H2O + Taurochenodeoxycholate <-> Taurine + Chenodiol  (cytosol)
   Genes: 1596__SBML_DOT2SBML_DOT__peg_._1674

2. Taurocholate amidohydrolase, EC 3.5.1.24
   H2O + Taurocholate <-> Taurine + Cholate  (cytosol)
   Genes: 1596__SBML_DOT2SBML_DOT__peg_._1674

3. Glycocholate amidohydrolase, EC 3.5.1.24
   H2O + Glycocholate <-> Glycine + Cholate  (cytosol)
   Genes: 1596__SBML_DOT2SBML_DOT__peg_._1674

4. Glycochenodeoxycholate amidohydrolase, EC 3.5.1.24
   H2O + Glycochenodeoxycholate <-> Glycine + Chenodiol  (cytosol)
   Genes: 1596__SBML_DOT2SBML_DOT__peg_._1674

5. 3alpha,7alpha,12alpha-trihydroxy-5beta-cholanoyl-CoA:propanoyl-CoA C-acyltransferase, EC 2.3.1.176
   Propionyl-CoA + Choloyl-CoA <-> CoA + 3alpha,7alpha,12alpha-Trihydroxy-5beta-24-oxocholestanoyl-CoA  (cytosol)
   Genes: 1596__SBML_DOT2SBML_DOT__peg_._1106

6. Propanoyl-CoA:acetyl-CoA C-acyltransferase, EC 2.3.1.176
   Propionyl-CoA + Chenodeoxycholoyl-CoA <-> CoA + 3alpha,7alpha-Dihydroxy-5beta-24-oxocholestanoyl-CoA  (cytosol)
   Genes: 1596__SBML_DOT2SBML_DOT__peg_._1106

Subsystem: Primary bile acid biosynthesis